Cardiolipin Biosynthesis CL(18:1(11Z)/18:1(11Z)/22:5(4Z,7Z,10Z,13Z,16Z)/18:2(9Z,12Z)) (SMP0028581, PW029458)

Organism: Homo sapiens
Category: Metabolite Pathway / Metabolic

Steps
1. NADH + Dihydroxyacetone phosphate + Hydrogen Ion => NAD + Glycerol 3-phosphate; catalyst: Glycerol-3-phosphate dehydrogenase [NAD(+)], cytoplasmic (GPD1)
2. Glycerol 3-phosphate + cis-Vaccenoyl-CoA => Coenzyme A + LPA(18:1(11Z)/0:0); catalyst: Glycerol-3-phosphate acyltransferase 1, mitochondrial (GPAM)
3. LPA(18:1(11Z)/0:0) + cis-Vaccenoyl-CoA => Coenzyme A + PA(18:1(11Z)/18:1(11Z)); catalyst: 1-acyl-sn-glycerol-3-phosphate acyltransferase epsilon (AGPAT5)
4. Cytidine triphosphate + PA(18:1(11Z)/18:1(11Z)) => Pyrophosphate + CDP-DG(18:1(11Z)/18:1(11Z)); catalyst: Phosphatidate cytidylyltransferase 2 (CDS2); EC 2.7.7.41
5. CDP-DG(18:1(11Z)/18:1(11Z)) + Glycerol 3-phosphate => Cytidine monophosphate + PGP(18:1(11Z)/18:1(11Z)); catalyst: CDP-diacylglycerol--glycerol-3-phosphate 3-phosphatidyltransferase, mitochondrial (PGS1); EC 2.7.8.5
6. Water + PGP(18:1(11Z)/18:1(11Z)) => Phosphate + PG(18:1(11Z)/18:1(11Z)); catalyst: Phosphatidylglycerophosphatase and protein-tyrosine phosphatase 1 (PTPMT1)
7. CDP-DG(22:5(4Z,7Z,10Z,13Z,16Z)/18:2(9Z,12Z)) + PG(18:1(11Z)/18:1(11Z)) => Cytidine monophosphate + CL(18:1(11Z)/18:1(11Z)/22:5(4Z,7Z,10Z,13Z,16Z)/18:2(9Z,12Z)); catalyst: Cardiolipin synthase (CRLS1)

Linked pathways
Glycolysis via Dihydroxyacetone phosphate

Proteins
Phosphatidate cytidylyltransferase 2 (CDS2, O95674); Cardiolipin synthase (CRLS1, Q9UJA2); CDP-diacylglycerol--glycerol-3-phosphate 3-phosphatidyltransferase, mitochondrial (PGS1, Q32NB8); Glycerol-3-phosphate acyltransferase 1, mitochondrial (GPAM, Q9HCL2); Glycerol-3-phosphate dehydrogenase [NAD(+)], cytoplasmic (GPD1, P21695); Phosphatidylglycerophosphatase and protein-tyrosine phosphatase 1 (PTPMT1, Q8WUK0); 1-acyl-sn-glycerol-3-phosphate acyltransferase epsilon (AGPAT5, Q9NUQ2)

Metabolites
CDP-DG(18:1(11Z)/18:1(11Z)); CDP-DG(22:5(4Z,7Z,10Z,13Z,16Z)/18:2(9Z,12Z)); CL(18:1(11Z)/18:1(11Z)/22:5(4Z,7Z,10Z,13Z,16Z)/18:2(9Z,12Z)); Coenzyme A; Cytidine monophosphate; Cytidine triphosphate; Dihydroxyacetone phosphate; Glycerol 3-phosphate; Hydrogen Ion; LPA(18:1(11Z)/0:0); NAD; NADH; PA(18:1(11Z)/18:1(11Z)); PG(18:1(11Z)/18:1(11Z)); PGP(18:1(11Z)/18:1(11Z)); Phosphate; Pyrophosphate; Water; cis-Vaccenoyl-CoA

Summary
Cardiolipin (CL) is an important component of the inner mitochondrial membrane where it constitutes about 20% of the total lipid composition. It is essential for the optimal function of numerous enzymes that are involved in mitochondrial energy metabolism. (Wikipedia) Cardiolipin biosynthesis occurs mainly in the mitochondria, but there also exists an alternative synthesis route for CDP-diacylglycerol that takes place in the endoplasmic reticulum. This second route may supplement this pathway. All membrane-localized enzymes are coloured dark green in the image. First, dihydroxyacetone phosphate (or glycerone phosphate) from glycolysis is used by the cytosolic enzyme glycerol-3-phosphate dehydrogenase [NAD(+)] to synthesize sn-glycerol 3-phosphate. Second, the mitochondrial outer membrane enzyme glycerol-3-phosphate acyltransferase esterifies an acyl-group to the sn-1 position of sn-glycerol 3-phosphate to form 1-acyl-sn-glycerol 3-phosphate (lysophosphatidic acid or LPA). Third, the enzyme 1-acyl-sn-glycerol-3-phosphate acyltransferase converts LPA into phosphatidic acid (PA or 1,2-diacyl-sn-glycerol 3-phosphate) by esterifying an acyl-group to the sn-2 position of the glycerol backbone. PA is then transferred to the inner mitochondrial membrane to continue cardiolipin synthesis. Fourth, magnesium-dependent phosphatidate cytidylyltransferase catalyzes the conversion of PA into CDP-diacylglycerol. Fifth, CDP-diacylglycerol--glycerol-3-phosphate 3-phosphatidyltransferase synthesizes phosphatidylglycerophosphate (PGP). Sixth, phosphatidylglycerophosphatase and protein-tyrosine phosphatase dephosphorylates PGP to form phosphatidylglycerol (PG). Last, cardiolipin synthase catalyzes the synthesis of cardiolipin by transferring a phosphatidyl group from a second CDP-diacylglycerol to PG. It requires a divalent metal cation cofactor.

References
PMID 16678169, PMID 21173190, PMID 22409430, PMID 18238778, PMID 16460752, PMID 24549054, PMID 7772607, PMID 14702039, PMID 17974005